A KEGG organism pathway
Organism: Paenibacillus sp. FSL R7-0331 (Prokaryotes > Bacteria > Bacilli > Paenibacillus)
Projected from a reference pathway through KEGG orthologs, so not all of it need apply to this organism.

## Reactions
3-Hydroxyanthranilate => Cinnavalininate. 2 3-Hydroxyanthranilate + 4 Oxygen <=> Cinnavalininate + 2 Superoxide + 2 Hydrogen peroxide + 2 H+ (R02670, EC 1.11.1.6). Catalysed by catalase: R70331_03780, R70331_30535.
Indole-3-acetaldehyde => Indole-3-acetate. Indole-3-acetaldehyde + NAD+ + H2O <=> Indole-3-acetate + NADH + H+ (R02678, EC 1.2.1.3). Catalysed by aldehyde dehydrogenase (NAD+): R70331_26860.
(Indol-3-yl)acetamide => Indole-3-acetate. (Indol-3-yl)acetamide + H2O <=> Indole-3-acetate + Ammonia (R03096, EC 3.5.1.4). Catalysed by amidase: R70331_04130, R70331_06585, R70331_07235, R70331_13645.
2-Oxoadipate => Glutaryl-CoA. 2-Oxoadipate + CoA + NAD+ <=> Glutaryl-CoA + CO2 + NADH + H+ (R01933, EC 1.2.1.-). Catalysed by dihydrolipoyl dehydrogenase: R70331_17065, R70331_21175; 2-oxoglutarate dehydrogenase E2 component (dihydrolipoamide succinyltransferase): R70331_01670.
5-Hydroxyindoleacetaldehyde => 5-Hydroxyindoleacetate. 5-Hydroxyindoleacetaldehyde + NAD+ + H2O <=> 5-Hydroxyindoleacetate + H+ + NADH (R04903, EC 1.2.1.3). Catalysed by aldehyde dehydrogenase (NAD+): R70331_26860.

The pathway described above: Tryptophan metabolism - Paenibacillus sp. FSL R7-0331
KEGG pathway paee00380
Class: Metabolism > Amino acid metabolism
